iDMisotopomer (dmccloskey/SBaaS): Valine, Leucine, and Isoleucine Metabolism
Organism: Escherichia coli str. K-12 substr. MG1655
18 reactions and 10 genes.

reaction | equation | compartment | EC | gene rule | PMID
THRD_L: L-threonine deaminase | L-Threonine => Ammonium + 2-Oxobutanoate | cytoplasm | 4.3.1.19 | tdcB or ilvA | -
2obut_and_pyr_to_3mop | 2-Oxobutanoate + NADPH + 2 H+ + Pyruvate => H2O + (S)-3-Methyl-2-oxopentanoate + CO2 + NADP+ | cytoplasm | - | - | -
ILETA_reverse | L-Glutamate + (S)-3-Methyl-2-oxopentanoate => 2-Oxoglutarate + L-Isoleucine | cytoplasm | - | ilvE | -
ILETA: isoleucine transaminase | 2-Oxoglutarate + L-Isoleucine => L-Glutamate + (S)-3-Methyl-2-oxopentanoate | cytoplasm | 2.6.1.42 | ilvE | -
LEUTAi: leucine transaminase (irreversible) | L-Glutamate + 4-Methyl-2-oxopentanoate => L-Leucine + 2-Oxoglutarate | cytoplasm | 2.6.1.42, 2.6.1.6, 2.6.1.67 | ilvE or tyrB | -
VALTA: valine transaminase | 2-Oxoglutarate + L-Valine => 3-Methyl-2-oxobutanoate + L-Glutamate | cytoplasm | 2.6.1.42, 2.6.1.6 | ilvE | -
IPPS: 2-isopropylmalate synthase | 3-Methyl-2-oxobutanoate + H2O + Acetyl-CoA => H+ + CoA + 3-Carboxy-3-hydroxy-4-methylpentanoate | cytoplasm | 2.3.3.13 | leuA | -
IPPMIb_reverse | 3-Carboxy-3-hydroxy-4-methylpentanoate => H2O + 2-Isopropylmaleate | cytoplasm | - | leuD and leuC | -
IPPMIb: 2-isopropylmalate hydratase | 2-Isopropylmaleate + H2O => 3-Carboxy-3-hydroxy-4-methylpentanoate | cytoplasm | 4.2.1.33 | leuD and leuC | -
IPPMIa_reverse | H2O + 2-Isopropylmaleate => 3-Carboxy-2-hydroxy-4-methylpentanoate | cytoplasm | - | leuD and leuC | -
IPMD: 3-isopropylmalate dehydrogenase | NAD+ + 3-Carboxy-2-hydroxy-4-methylpentanoate => NADH + 3-Carboxy-4-methyl-2-oxopentanoate + H+ | cytoplasm | 1.1.1.85 | leuB | -
OMCDC: 2-Oxo-4-methyl-3-carboxypentanoate decarboxylation | 3-Carboxy-4-methyl-2-oxopentanoate + H+ => 4-Methyl-2-oxopentanoate + CO2 | cytoplasm | 1.1.1.85 | none (spontaneous) | -
IPPMIa: 3-isopropylmalate dehydratase | 3-Carboxy-2-hydroxy-4-methylpentanoate => 2-Isopropylmaleate + H2O | cytoplasm | 4.2.1.33 | leuD and leuC | -
VPAMTr: Valine-pyruvate aminotransferase | 3-Methyl-2-oxobutanoate + L-Alanine => Pyruvate + L-Valine | cytoplasm | 2.6.1.66 | avtA | -
VPAMTr_reverse | L-Valine + Pyruvate => L-Alanine + 3-Methyl-2-oxobutanoate | cytoplasm | - | avtA | -
VALTA_reverse | 3-Methyl-2-oxobutanoate + L-Glutamate => 2-Oxoglutarate + L-Valine | cytoplasm | - | ilvE | -
pyr_to_23dhmb | NADPH + 2 H+ + 2 Pyruvate => (R)-2,3-Dihydroxy-3-methylbutanoate + CO2 + NADP+ | cytoplasm | - | - | -
DHAD1: dihydroxy-acid dehydratase (2,3-dihydroxy-3-methylbutanoate) | (R)-2,3-Dihydroxy-3-methylbutanoate => H2O + 3-Methyl-2-oxobutanoate | cytoplasm | 4.2.1.9 | ilvD | -